Tyrosine metabolism in Fusobacterium ulcerans ATCC 49185
Subsystem of AGORA 1.03 Fusobacterium ulcerans ATCC 49185, a genome-scale metabolic model of Fusobacterium ulcerans ATCC 49185. It holds 5 reactions and 3 genes.

1. 2,4-dihydroxyhept-2-ene-1,7-dioic acid aldolase (DHEDAA), EC 4.1.2, 4.1.2.52
   2,4-Dihydroxyhept-2-enedioate -> pyruvate + Succinic semialdehyde  (cytosol)
   Genes: 469617.3.peg.1187

2. Arogenate dehydrogenase (NAD+) (L_AROND)
   L-Arogenate + NAD+ <-> CO2 + NADH + L-tyrosine  (cytosol)
   Genes: 469617.3.peg.2446

3. Tyrosine Transaminase (TYRTA), EC 2.6.1.1, 2.6.1.5, 2.6.1.57
   2-Oxoglutarate + L-tyrosine <-> 3-(4-hydroxyphenyl)pyruvate + L-glutamate(1-)  (cytosol)
   Genes: 469617.3.peg.2633

4. prephenate dehydrogenase (PPND), EC 1.3.1.12
   NAD+ + Prephenate -> 3-(4-hydroxyphenyl)pyruvate + CO2 + NADH  (cytosol)
   Genes: 469617.3.peg.2446

5. PrephenateNADP+ oxidoreductase(decarboxylating) (PPND2), EC 1.3.1.13
   NADP+ + Prephenate -> 3-(4-hydroxyphenyl)pyruvate + CO2 + NADPH  (cytosol)
   Genes: 469617.3.peg.2446

Genes: 469617.3.peg.1187, 469617.3.peg.2446, 469617.3.peg.2633